AGORA 1.03 Prevotella conceptionensis 9403948: Pentose phosphate pathway
Organism: Prevotella conceptionensis 9403948
12 reactions and 10 genes.

1. Deoxyribokinase (DRBK), EC 2.7.1.15
   ATP + 2-deoxy-D-ribose -> 2-deoxy-D-ribose 5-phosphate(2-) + ADP + proton  (cytosol)
   Genes: g.25401.CDS.614

2. 2-Deoxy-D-ribose-5-phosphate acetaldehyde-lyase (DRPAr)
   2-deoxy-D-ribose 5-phosphate(2-) <-> acetaldehyde + Glyceraldehyde 3-phosphate  (cytosol)
   Genes: g.25401.CDS.1422

3. Transaldolase (TALA), EC 2.2.1.2
   Glyceraldehyde 3-phosphate + Sedoheptulose 7-phosphate <-> D-Erythrose 4-phosphate + D-Fructose 6-phosphate  (cytosol)

4. Sedoheptulose 1,7-bisphosphate D-glyceraldehyde-3-phosphate-lyase (FBA3), EC 4.1.2, 4.1.2.13
   Sedoheptulose 1,7-bisphosphate <-> Dihydroxyacetone phosphate + D-Erythrose 4-phosphate  (cytosol)
   Genes: g.25401.CDS.1922

5. Transketolase (TKT2), EC 2.2.1.1
   D-Erythrose 4-phosphate + D-xylulose 5-phosphate(2-) <-> D-Fructose 6-phosphate + Glyceraldehyde 3-phosphate  (cytosol)
   Genes: g.25401.CDS.2047

6. Transketolase (TKT1), EC 2.2.1.1
   alpha-D-Ribose 5-phosphate + D-xylulose 5-phosphate(2-) <-> Glyceraldehyde 3-phosphate + Sedoheptulose 7-phosphate  (cytosol)
   Genes: g.25401.CDS.2047

7. ATPSedoheptulose 7-phosphate 1-phosphotransferase (PFK_3), EC 2.7.1, 2.7.1.11
   ATP + Sedoheptulose 7-phosphate -> ADP + proton + Sedoheptulose 1,7-bisphosphate  (cytosol)
   Genes: g.25401.CDS.2932

8. Phosphopentomutase (PPM), EC 5.4.2, 5.4.2.2, 5.4.2.7
   alpha-D-Ribose 1-phosphate <-> alpha-D-Ribose 5-phosphate  (cytosol)
   Genes: g.25401.CDS.2306

9. Phosphoribosylpyrophosphate Synthetase (PRPPS), EC 2.7.6.1
   ATP + alpha-D-Ribose 5-phosphate <-> AMP + proton + 5-Phospho-alpha-D-ribose 1-diphosphate  (cytosol)
   Genes: g.25401.CDS.2361

10. Ribose-5-Phosphate Isomerase (RPI), EC 5.3.1.6
   alpha-D-Ribose 5-phosphate <-> D-ribulose 5-phosphate(2-)  (cytosol)
   Genes: g.25401.CDS.2910

11. Ribulose 5-Phosphate 3-Epimerase (RPE), EC 5.1.3.1
   D-ribulose 5-phosphate(2-) <-> D-xylulose 5-phosphate(2-)  (cytosol)
   Genes: g.25401.CDS.807 or g.25401.CDS.2735

12. Ribokinase (RBK), EC 2.7.1.15
   ATP + D-ribose -> ADP + proton + alpha-D-Ribose 5-phosphate  (cytosol)
   Genes: g.25401.CDS.614